Nicotinate and nicotinamide metabolism in Staphylococcus aureus subsp. aureus M013
Subsystem of Path2Models BMID000000141873, a genome-scale metabolic model of Staphylococcus aureus subsp. aureus M013. It holds 10 reactions and 7 genes.
The model assigns no subsystems; reactions are grouped by the KEGG pathway of their KEGG reaction, so a group may be only a fragment of its pathway. Arrows are two-way because the pipeline did not curate directions.

1. Nicotinate D-ribonucleoside:orthophosphate ribosyltransferase (MNXR3856_i), EC 2.4.2.1
   H(+) + nicotinate + alpha-D-ribose 1-phosphate(2-) <=> beta-D-ribosylnicotinate + phosphate  (intracellular)
   Genes: M013TW_0126 or M013TW_2098
   KEGG R02295

2. Nicotinate D-ribonucleotide:diphosphate phosphoribosyltransferase (MNXR55749_i), EC 2.4.2.11
   H(+) + nicotinate + 5-phosphoribosyl diphosphate <=> diphosphate(3-) + nicotinate beta-D-ribonucleotide  (intracellular)
   Genes: M013TW_1950
   KEGG R01724

3. ATP:nicotinamide-nucleotide adenylyltransferase (MNXR3836_i), EC 2.7.7.1, 2.7.7.18
   H(+) + nicotinate beta-D-ribonucleotide + ATP <=> diphosphate(3-) + deamido-NAD(2-)  (intracellular)
   Genes: M013TW_1608
   KEGG R03005

4. deamido-NAD+:ammonia ligase (AMP-forming) (MNXR3769_i), EC 6.3.1.5, 6.3.5.1
   H(+) + diphosphate(3-) + AMP + NAD(+) <=> NH4(+) + ATP + deamido-NAD(2-)  (intracellular)
   Genes: M013TW_1949
   KEGG R00189

5. Deamido-NAD+:L-glutamine amido-ligase (AMP-forming) (MNXR33034_i), EC 6.3.1.5, 6.3.5.1
   H2O + ATP + deamido-NAD(2-) + L-glutamine zwitterion <=> H(+) + diphosphate(3-) + AMP + NAD(+) + L-glutamate  (intracellular)
   Genes: M013TW_1949
   KEGG R00257

6. ATP:nicotinamide-nucleotide adenylyltransferase (MNXR3827_i), EC 2.7.7.1, 2.7.7.18
   H(+) + ATP + beta-nicotinamide D-ribonucleotide <=> diphosphate(3-) + NAD(+)  (intracellular)
   Genes: M013TW_1608
   KEGG R00137

7. ATP:NAD+ 2'-phosphotransferase (MNXR3759_i), EC 2.7.1.23
   H(+) + NADP(+) + ADP <=> ATP + NAD(+)  (intracellular)
   Genes: M013TW_0929
   KEGG R00104

8. NADPH:NAD+ oxidoreductase (MNXR3771_i), EC 1.6.1.1, 1.6.1.2
   NADPH + NAD(+) <=> NADH(2-) + NADP(+)  (intracellular)
   Genes: M013TW_0929
   KEGG R00112

9. N-ribosylnicotinamide ribohydrolase (MNXR56074_i), EC 3.2.2.1, 3.2.2.3
   H(+) + nicotinamide + beta-D-ribose <=> beta-nicotinamide D-riboside + H2O  (intracellular)
   Genes: M013TW_2241
   KEGG R01273

10. N-Ribosylnicotinamide:orthophosphate ribosyltransferase (MNXR4360_i), EC 2.4.2.1
   H(+) + nicotinamide + alpha-D-ribose 1-phosphate(2-) <=> beta-nicotinamide D-riboside + phosphate  (intracellular)
   Genes: M013TW_0126 or M013TW_2098
   KEGG R02294

Genes: M013TW_0126, M013TW_2098, M013TW_1608, M013TW_1949, M013TW_1950, M013TW_2241, M013TW_0929